One subsystem of Path2Models BMID000000140273, a genome-scale metabolic model of Bacillus amyloliquefaciens TA208: 23 reactions and 27 genes.
The model assigns no subsystems; reactions are grouped by the KEGG pathway of their KEGG reaction, so a group may be only a fragment of its pathway. Arrows are two-way because the pipeline did not curate directions.

reaction | equation | compartment | EC | gene rule | PMID
isocitrate hydro-lyase (cis-aconitate-forming) | H2O + cis-aconitate(3-) <=> isocitrate(3-) | intracellular | 4.2.1.3 | BAMTA208_08085 | -
citrate hydro-lyase (cis-aconitate-forming) | H2O + cis-aconitate(3-) <=> citrate | intracellular | 4.2.1.3, 4.2.1.4 | BAMTA208_08085 | -
acetyl-CoA:oxaloacetate C-acetyltransferase (thioester-hydrolysing) | H2O + acetyl-CoA(4-) + oxaloacetate <=> H(+) + CoA + citrate | intracellular | 2.3.3.1, 2.3.3.3, 4.1.3.7 | BAMTA208_04415 or BAMTA208_12375 or BAMTA208_14315 | -
Acetyl-CoA:acetyl-CoA C-acetyltransferase | CoA + acetoacetyl-CoA(4-) <=> 2 acetyl-CoA(4-) | intracellular | 2.3.1.16, 2.3.1.9 | BAMTA208_04850 or BAMTA208_12390 | -
L-Glutamate:ammonia ligase (ADP-forming) | H(+) + L-glutamine zwitterion + ADP + phosphate <=> NH4(+) + ATP + L-glutamate | intracellular | 6.3.1.2 | BAMTA208_08395 or BAMTA208_01140 or BAMTA208_09740 | -
glycine synthase | glycine + (6S)-5,6,7,8-tetrahydrofolate + NAD(+) <=> NADH(2-) + CO(2) + NH4(+) + (6R)-5,10-methylenetetrahydrofolate | intracellular | 1.4.4.2, 1.8.1.4, 2.1.2.10 | BAMTA208_16595 or BAMTA208_12630 | -
Oxalate carboxy-lyase | H(+) + oxalate(2-) <=> CO(2) + formate | intracellular | 4.1.1.2 | BAMTA208_05710 or BAMTA208_16835 | -
Formate:NAD+ oxidoreductase | formate + NAD(+) <=> NADH(2-) + CO(2) | intracellular | 1.2.1.2 | BAMTA208_11050 or BAMTA208_13355 | -
(S)-malate:NAD+ oxidoreductase | H(+) + NADH(2-) + oxaloacetate <=> NAD(+) + (S)-malate | intracellular | 1.1.1.299, 1.1.1.37, 1.1.1.38 | BAMTA208_14305 | -
meso-tartrate:NAD+ oxidoreductase | H(+) + NADH(2-) + 2-hydroxy-3-oxosuccinate(2-) <=> (2R,3S)-tartrate + NAD(+) | intracellular | 1.1.1.93, 1.3.1.7 | BAMTA208_02640 | -
R06180 | H(+) + NADH(2-) + 2-hydroxy-3-oxosuccinate(2-) <=> NAD(+) + L-tartrate | intracellular | 1.1.1.93 | BAMTA208_02640 | -
Glycolate:NAD+ oxidoreductase | H(+) + NADH(2-) + glyoxylate <=> glycolate + NAD(+) | intracellular | 1.1.1.26, 1.1.1.29, 1.1.1.79 | BAMTA208_14095 or BAMTA208_14100 | -
Glycolate:oxygen 2-oxidoreductase | hydrogen peroxide + glyoxylate <=> glycolate + dioxygen | intracellular | 1.1.3.-, 1.1.3.15 | BAMTA208_14095 or BAMTA208_14100 | -
glycolate:NADP+ oxidoreductase | H(+) + NADPH + glyoxylate <=> glycolate + NADP(+) | intracellular | 1.1.1.26, 1.1.1.79 | BAMTA208_14095 or BAMTA208_14100 | -
glycolate:acceptor 2-oxidoreductase | AH2 + glyoxylate <=> glycolate + an oxidized electron acceptor | intracellular | 1.1.99.14 | BAMTA208_14095 or BAMTA208_14100 | -
hydrogen-peroxide:hydrogen-peroxide oxidoreductase | 2 H2O + dioxygen <=> 2 hydrogen peroxide | intracellular | 1.11.1.21, 1.11.1.6 | BAMTA208_04090 or BAMTA208_19600 or BAMTA208_19730 | -
10-Formyltetrahydrofolate amidohydrolase | H2O + 10-formyltetrahydrofolate(2-) <=> H(+) + formate + (6S)-5,6,7,8-tetrahydrofolate | intracellular | 3.5.1.10 | BAMTA208_10590 | -
5,10-Methylenetetrahydrofolate:glycine hydroxymethyltransferase | (6R)-5,10-methylenetetrahydrofolate + H2O + glycine <=> L-serine + (6S)-5,6,7,8-tetrahydrofolate | intracellular | 2.1.2.1 | BAMTA208_18690 or BAMTA208_12630 | -
L-Serine:glyoxylate aminotransferase | L-serine + glyoxylate <=> glycine + 3-hydroxypyruvate | intracellular | 2.6.1.45 | BAMTA208_18690 | -
ATP:(R)-glycerate 3-phosphotransferase | H(+) + 3-phospho-D-glycerate + ADP <=> D-glycerate + ATP | intracellular | 2.7.1.31 | BAMTA208_00065 | -
Methylmalonyl-CoA epimerase | (R)-methylmalonyl-CoA(5-) <=> (S)-methylmalonyl-CoA(5-) | intracellular | 5.1.99.1 | BAMTA208_12275 | -
Propanoyl-CoA:carbon-dioxide ligase (ADP-forming) | H(+) + (S)-methylmalonyl-CoA(5-) + ADP + phosphate <=> ATP + bicarbonate + propionyl-CoA(4-) | intracellular | 6.4.1.3 | BAMTA208_12270 | -
(2S)-ethylmalonyl-CoA epimerase | (2S)-ethylmalonyl-CoA <=> (S)-ethylmalonyl-CoA | intracellular | 5.1.99.1 | BAMTA208_12275 | -

Genes: BAMTA208_08085, BAMTA208_04415, BAMTA208_12375, BAMTA208_14315, BAMTA208_14305, BAMTA208_04850, BAMTA208_12390, BAMTA208_08395, BAMTA208_01140, BAMTA208_09740, BAMTA208_00065, BAMTA208_18690, BAMTA208_12630, BAMTA208_12275, BAMTA208_12270, BAMTA208_10590, BAMTA208_14095, BAMTA208_14100, BAMTA208_05710, BAMTA208_16835, BAMTA208_11050, BAMTA208_13355, BAMTA208_02640, BAMTA208_16595, BAMTA208_04090, BAMTA208_19600, BAMTA208_19730

Subsystem: Glyoxylate and dicarboxylate metabolism